Pathway: Porphyrin metabolism - Anaplasma marginale St. Maries
KEGG pathway ama00860
Organism: Anaplasma marginale St. Maries (Prokaryotes > Bacteria > Alphaproteobacteria > Anaplasma)
The steps and any description are KEGG's general ones. This genome's genes are matched to them by orthology.
Class: Metabolism > Metabolism of cofactors and vitamins

## Heme biosynthesis, plants and bacteria, glutamate => heme (module M00121, partly present)
Step 1: L-Glutamate => L-Glutamyl-tRNA(Glu). tRNA(Glu) + L-Glutamate + ATP <=> L-Glutamyl-tRNA(Glu) + Diphosphate + AMP (R05578, EC 6.1.1.17). Catalysed by glutamyl-tRNA synthetase: gltX (AM039), gltX (AM775).
Step 2: L-Glutamyl-tRNA(Glu) => (S)-4-Amino-5-oxopentanoate. Reaction R04109. No gene is listed for this step.
Step 3: (S)-4-Amino-5-oxopentanoate => 5-Aminolevulinate. Reaction R02272. No gene is listed for this step.
Step 4: 5-Aminolevulinate => Porphobilinogen. 2 5-Aminolevulinate <=> Porphobilinogen + 2 H2O (R00036, EC 4.2.1.24). Catalysed by porphobilinogen synthase: hemB (AM417).
Step 5: Porphobilinogen => Hydroxymethylbilane. 4 Porphobilinogen + H2O <=> Hydroxymethylbilane + 4 Ammonia (R00084, EC 2.5.1.61). Catalysed by hydroxymethylbilane synthase: hemC (AM700).
Step 6: Hydroxymethylbilane => Uroporphyrinogen III. Hydroxymethylbilane <=> Uroporphyrinogen III + H2O (R03165, EC 4.2.1.75). Catalysed by uroporphyrinogen-III synthase: hypothetical protein (AM830).
Step 7: Uroporphyrinogen III => Coproporphyrinogen III. Uroporphyrinogen III <=> Coproporphyrinogen III + 4 CO2 (R03197, EC 4.1.1.37). Catalysed by uroporphyrinogen decarboxylase: hemE (AM1301).
Step 8: Coproporphyrinogen III => Protoporphyrinogen IX. Coproporphyrinogen III + Oxygen <=> Protoporphyrinogen IX + 2 CO2 + 2 H2O (R03220, EC 1.3.3.3). Catalysed by coproporphyrinogen III oxidase: hemF (AM762).
Step 9: Protoporphyrinogen IX => Protoporphyrin. Protoporphyrinogen IX + 3 Acceptor <=> Protoporphyrin + 3 Reduced acceptor (R12605, EC 1.3.99.-). Catalysed by protoporphyrinogen IX oxidase: AM1350.
Step 10: Protoporphyrin => Heme. Protoporphyrin + Fe2+ <=> Heme + 2 H+ (R00310, EC 4.98.1.1). Catalysed by protoporphyrin/coproporphyrin ferrochelatase: hemH (AM922).

## Further reactions
Coproporphyrin III => Fe-coproporphyrin III. Fe-coproporphyrin III + 2 H+ <=> Coproporphyrin III + Fe2+ (R11329, EC 4.99.1.9). Catalysed by protoporphyrin/coproporphyrin ferrochelatase: hemH.
Glycine => 5-Aminolevulinate. Succinyl-CoA + Glycine <=> 5-Aminolevulinate + CoA + CO2 (R00830, EC 2.3.1.37). Catalysed by 5-aminolevulinate synthase: hemA (AM1202).
Uroporphyrinogen I => Coproporphyrinogen I. Uroporphyrinogen I <=> Coproporphyrinogen I + 4 CO2 (R04972, EC 4.1.1.37). Catalysed by uroporphyrinogen decarboxylase: hemE.
Heme => Heme O. Heme + H2O + trans,trans-Farnesyl diphosphate <=> Heme O + Diphosphate (R07411, EC 2.5.1.141). Catalysed by heme o synthase: ctaB (AM1009).
Heme O => Heme A. Heme O + H2O + 2 Acceptor <=> Heme A + 2 Reduced acceptor (R07412, EC 1.17.99.9). Catalysed by heme a synthase: coxW (AM141).

## Compounds on the reference map, across all species
L-Glutamate; Heme; Glycine; L-Threonine; Cobamide coenzyme; 5-Aminolevulinate; Bilirubin; Biliverdin; Cytochrome c; Cob(II)alamin; Siroheme; Cob(I)alamin; Porphobilinogen; Aquacob(III)alamin; Hydroxymethylbilane; Uroporphyrinogen III; Protoporphyrinogen IX; Hemoglobin; Chlorophyllide; Protoporphyrin; Precorrin 2; Uroporphyrin III; 4,5-Dioxopentanoate; Cyanocobalamin; Protochlorophyllide; L-Glutamyl-tRNA(Glu); Transferrin[Fe(II)]2; Dimethylbenzimidazole; Transferrin[Fe(III)]2; (R)-1-Aminopropan-2-ol; Coproporphyrinogen III; Magnesium protoporphyrin; (S)-4-Amino-5-oxopentanoate; D-1-Aminopropan-2-ol O-phosphate; Magnesium protoporphyrin monomethyl ester; N1-(5-Phospho-alpha-D-ribosyl)-5,6-dimethylbenzimidazole; Chlorophyll a; Chlorophyll b; Uroporphyrinogen I; Uroporphyrin I; Coproporphyrinogen I; Coproporphyrin I; Coproporphyrin III; Precorrin 3A; Cobyrinate; Cobinamide; alpha-Ribazole; Coenzyme F430; Sirohydrochlorin; Apoferritin; Apotransferrin; Oxyhemoglobin; Myoglobin; Cytochrome a; Catalase; Peroxidase; (3Z)-Phycocyanobilin; Bilirubin beta-diglucuronide; L-Urobilinogen; I-Urobilinogen; D-Urobilinogen; L-Urobilin; Urobilin; D-Urobilin; Pheophytin a; Bacteriopheophytin; (3Z)-Phycoerythrobilin; (3Z)-Phytochromobilin; Precorrin 6Y; Precorrin 6X; Hydrogenobyrinate; Precorrin 3B; Precorrin 4; Precorrin 8X; Precorrin 5; Hydrogenobyrinate a,c diamide; Cob(II)yrinate a,c diamide; Cob(I)yrinate a,c diamide; Adenosyl cobyrinate a,c diamide; Adenosyl cobyrinate hexaamide; Adenosyl cobinamide; Adenosyl cobinamide phosphate; Adenosine-GDP-cobinamide; Bacteriochlorophyll a; Bacteriochlorophyll b; Cobalt-sirohydrochlorin; Cobalt-precorrin 3; Cobalt-precorrin 4; Cobalt-precorrin 6; Cobalt-dihydro-precorrin 6; Cobalt-precorrin 8; 15,16-Dihydrobiliverdin; 13(1)-Hydroxy-magnesium-protoporphyrin IX 13-monomethyl ester; 13(1)-Oxo-magnesium-protoporphyrin IX 13-monomethyl ester; Divinylprotochlorophyllide; Divinyl chlorophyllide a; Divinylchlorophyll a; Zn-Bacteriochlorophyll a; L-Threonine O-3-phosphate; Fe2+; Fe3+; Heme A; Heme O; Cobalt-precorrin 5A; Cobalt-precorrin 5B; Cobalt-precorrin 7; 7(1)-Hydroxychlorophyllide a; Chlorophyllide b; Cobalt-factor III; Pheophorbide a; Red chlorophyll catabolite; Pyropheophorbide a; Primary fluorescent chlorophyll catabolite; 7(1)-Hydroxychlorophyll a; 3-Vinylbacteriochlorophyllide a; 3-Hydroxyethylbacteriochlorophyllide a; 3-Hydroxyethylchlorophyllide a; Bacteriochlorophyllide a; Bacteriochlorophyllide b; 8-Ethyl-12-methyl-3-vinylbacteriochlorophyllide d; Bacteriochlorophyllide d; Bacteriochlorophyllide c; Bacteriochlorophyll d; Bacteriochlorophyll c
